434924.5 (emmamglass/Bacterial_Pathogens_GENRE_Database): Nicotinate and nicotinamide metabolism
Organism: Coxiella burnetii CbuK_Q154
14 reactions and 19 genes.
The model file names no subsystems; reactions are grouped by the subsystem or pathway that their identifiers have in BiGG, VMH, KEGG or MetaCyc, so a group may be only a fragment of its pathway.
Identifiers like cbc:CbuK_1159 are KEGG genes, often of other species, which seem to stand in for this genome's matching genes.

1. Rxnbwi-19.X, EC 2.7.1.23
   ATP + NAD ⇌ NADP + ADP + H+  (cytosol)
   Genes: cbc:CbuK_1159

2. NAD diphosphatase, EC 3.6.1.22, 3.6.1.9
   H2O + NAD → AMP + 2 H+ + Nicotinamide ribonucleotide  (cytosol)
   Genes: cbu:CBU_0954 or cbd:CBUD_1094

3. Nicotinamide-D-ribonucleotide amidohydrolase, EC 3.5.1.42
   H2O + Nicotinamide ribonucleotide ⇌ NH3 + Nicotinate ribonucleotide  (cytosol)
   Genes: cbu:CBU_1055

4. Deamino-NAD+ nucleotidohydrolase, EC 3.6.1.22, 3.6.1.9
   Deamido-NAD + H2O ⇌ Nicotinate ribonucleotide + AMP + 2 H+  (cytosol)
   Genes: cbu:CBU_0954 or cbd:CBUD_1094

5. Nicotinate Phosphoribosyltransferase, EC 2.4.2.11
   PPi + Nicotinate ribonucleotide ⇌ PRPP + Niacin  (cytosol)
   Genes: aaxa:NCTC10138_01451 or cbd:CBUD_1011

6. Nicotinamidase, EC 3.5.1.19, 3.5.1.4
   Nicotinamide + H2O ⇌ Niacin + NH3  (cytosol)
   Genes: cbc:CbuK_0806

7. Nicotinate D-ribonucleotide phosphohydrolase, EC 3.1.3.5
   H2O + Nicotinate ribonucleotide → Nicotinate D-ribonucleoside + Phosphate  (cytosol)
   Genes: cbu:CBU_1671 or bana:BARAN1_0251 or cbd:CBUD_1318

8. Atp:Nicotinamide-Nucleotide Adenylyltransferase, Nucleus, EC 2.7.7.1, 2.7.7.18
   ATP + Nicotinate ribonucleotide → PPi + Deamido-NAD  (cytosol)
   Genes: vbc:C5Q97_19795 or cbd:CBUD_1509

9. Nad(+) Synthase (Glutamine-Hydrolysing), EC 6.3.5.1
   H2O + ATP + L-Glutamine + Deamido-NAD → NAD + PPi + AMP + L-Glutamate + 2 H+  (cytosol)
   Genes: cbc:CbuK_0726

10. Nicotinamide ribonucleotide phosphohydrolase, EC 3.1.3.5
   H2O + Nicotinamide ribonucleotide ⇌ N-Ribosylnicotinamide + Phosphate  (cytosol)
   Genes: cbu:CBU_1671 or bana:BARAN1_0251 or cbd:CBUD_1318

11. Atp:Nicotinamide-Nucleotide Adenylyltransferase, Nucleus, EC 2.7.7.1, 2.7.7.18
   ATP + Nicotinamide ribonucleotide ⇌ NAD + PPi  (cytosol)
   Genes: vbc:C5Q97_19795 or cbd:CBUD_1509

12. Nad(P)(+) Transhydrogenase (B-Specific), EC 1.6.1.1, 1.6.1.2, 1.6.1.3
   NAD + NADPH ⇌ NADH + NADP  (cytosol)
   Genes: cbc:CbuK_0066 or cbc:CbuK_0063 or cbu:CBU_1956

13. L-Aspartate Oxidase, EC 1.4.3.16
   O2 + L-Aspartate → H2O2 + Iminoaspartate  (cytosol)
   Genes: cbc:CbuK_1950

14. Quinolinate Synthase, EC 2.5.1.72
   Glycerone-phosphate + Iminoaspartate → Quinolinate + 2 H2O + Phosphate + H+  (cytosol)
   Genes: saga:M5M_19155 or cbc:CbuK_1250